Pathway: Metabolic pathways - Pseudomonas fluorescens A506 (part 9 of 9)
KEGG pathway pfc01100
Organism: Pseudomonas fluorescens A506 (Prokaryotes > Bacteria > other Gammaproteobacteria > Pseudomonas)
Derived from the reference map by orthology, which does not show that the pathway is active here.

Further reactions
* 4-Hydroxy-2-oxoglutarate <=> Glyoxylate. 4-Hydroxy-2-oxoglutarate <=> Pyruvate + Glyoxylate (R00470, EC 4.1.3.42). Catalysed by 2-dehydro-3-deoxyphosphogluconate aldolase / (4S)-4-hydroxy-2-oxoglutarate aldolase: eda.
* L-Asparagine <=> L-Aspartate. L-Asparagine + H2O <=> L-Aspartate + Ammonia (R00485, EC 3.5.1.1, 3.5.1.38). Catalysed by L-asparaginase: PflA506_5357; glutamin-(asparagin-)ase: ansB.
* Nitrile <=> Ammonia. Nitrile + 2 H2O <=> Carboxylate + Ammonia (R00540, EC 3.5.5.1). Catalysed by nitrilase: PflA506_2986.
* L-Asparagine <=> L-Aspartate. ATP + L-Aspartate + L-Glutamine + H2O <=> AMP + Diphosphate + L-Asparagine + L-Glutamate (R00578, EC 6.3.5.4). Catalysed by asparagine synthase (glutamine-hydrolysing): asnB (PflA506_3631).
* ITP <=> IMP. ITP + H2O <=> IMP + Diphosphate (R00720, EC 3.6.1.66). Catalysed by XTP/dITP diphosphohydrolase: rdgB; nucleoside triphosphate diphosphatase: mazG.
* ITP <=> IDP. ATP + IDP <=> ADP + ITP (R00722, EC 2.7.4.6). Catalysed by nucleoside-diphosphate kinase: ndk.
* Ethanol <=> Acetaldehyde. Ethanol + NADP+ <=> Acetaldehyde + NADPH + H+ (R00746, EC 1.1.1.2). Catalysed by alcohol dehydrogenase (NADP+): PflA506_3985.
* Ethanol <=> Acetaldehyde. Ethanol + NAD+ <=> Acetaldehyde + NADH + H+ (R00754, EC 1.1.1.1). Catalysed by S-(hydroxymethyl)glutathione dehydrogenase / alcohol dehydrogenase: PflA506_1257; alcohol dehydrogenase: adhB.
* Mannitol <=> D-Fructose. Mannitol + NAD+ <=> D-Fructose + NADH + H+ (R00868, EC 1.1.1.67). Catalysed by mannitol 2-dehydrogenase: mtlD (PflA506_2955).
* D-Sorbitol <=> D-Fructose. D-Sorbitol + NAD+ <=> D-Fructose + NADH + H+ (R00875, EC 1.1.1.-). Catalysed by galactitol 2-dehydrogenase / sorbitol dehydrogenase: PflA506_3106.
* D-Ribose <=> D-Ribose 5-phosphate. ATP + D-Ribose <=> ADP + D-Ribose 5-phosphate (R01051, EC 2.7.1.15). Catalysed by ribokinase: rbsK (PflA506_3465).
* ADP-ribose <=> D-Ribose 5-phosphate. ADP-ribose + H2O <=> AMP + D-Ribose 5-phosphate (R01054, EC 3.6.1.13, 3.6.1.-). Catalysed by ADP-ribose diphosphatase: nudF (PflA506_0481); ADP compounds hydrolase: nudE (PflA506_0280).
* Histamine <=> L-Histidine. L-Histidine <=> Histamine + CO2 (R01167, EC 4.1.1.22). Catalysed by histidine decarboxylase: pmsA (PflA506_2784).
* 2-Oxosuccinamate <=> Oxaloacetate. 2-Oxosuccinamate + H2O <=> Oxaloacetate + Ammonia (R00348, EC 3.5.1.3). Catalysed by omega-amidase: PflA506_4358.
* 5-Methylcytosine <=> Thymine. 5-Methylcytosine + H2O <=> Thymine + Ammonia (R01411, EC 3.5.4.1). Catalysed by cytosine/creatinine deaminase: codA.
* D-Xylose <=> D-Xylonolactone. D-Xylose + NAD+ <=> D-Xylonolactone + NADH + H+ (R01429, EC 1.1.1.175). Catalysed by D-xylose 1-dehydrogenase: PflA506_2254.
* D-Xylose <=> D-Xylulose (R01432, EC 5.3.1.5). Catalysed by xylose isomerase: xylA.
* Cob(I)alamin <=> Cobamide coenzyme. ATP + Cob(I)alamin <=> Triphosphate + Cobamide coenzyme (R01492, EC 2.5.1.17). Catalysed by cob(I)alamin adenosyltransferase: PflA506_4238; cob(I)alamin adenosyltransferase: cobO.
* 2-Amino-2-deoxy-D-gluconate <=> 2-Dehydro-3-deoxy-D-gluconate. 2-Amino-2-deoxy-D-gluconate <=> 2-Dehydro-3-deoxy-D-gluconate + Ammonia (R01544, EC 4.3.1.9). Catalysed by glucosaminate ammonia-lyase: trxB (PflA506_4454).
* Deoxycytidine <=> dCMP. dCMP + H2O <=> Deoxycytidine + Orthophosphate (R01664, EC 3.1.3.5). Catalysed by 5'-nucleotidase: PflA506_1756; 5'/3'-nucleotidase: surE.
* Pyridoxal <=> Pyridoxamine. Pyridoxamine + H2O + Oxygen <=> Pyridoxal + Ammonia + Hydrogen peroxide (R01710, EC 1.4.3.5). Catalysed by pyridoxamine 5'-phosphate oxidase: pdxH.
* Pyridoxal <=> Pyridoxine. Pyridoxine + Oxygen <=> Pyridoxal + Hydrogen peroxide (R01711, EC 1.4.3.5). Catalysed by pyridoxamine 5'-phosphate oxidase: pdxH.
* (R)-S-Lactoylglutathione <=> (R)-Lactate. (R)-S-Lactoylglutathione + H2O <=> Glutathione + (R)-Lactate (R01736, EC 3.1.2.6). Catalysed by hydroxyacylglutathione hydrolase: PflA506_0913, gloB (PflA506_2450).
* 2-Keto-D-gluconic acid <=> D-Gluconic acid. D-Gluconic acid + NADP+ <=> 2-Keto-D-gluconic acid + NADPH + H+ (R01739, EC 1.1.1.215). Catalysed by glyoxylate/hydroxypyruvate/2-ketogluconate reductase: ghrB2.
* 2-Keto-D-gluconic acid <=> D-Gluconic acid. D-Gluconic acid + FAD <=> 2-Keto-D-gluconic acid + FADH2 (R01741, EC 1.1.99.3). Catalysed by gluconate 2-dehydrogenase alpha chain: PflA506_0051; gluconate 2-dehydrogenase gamma chain: PflA506_0050; gluconate 2-dehydrogenase (acceptor) , cytochrome c subunit: PflA506_0052, PflA506_2212.
* O-Acetyl-L-homoserine <=> L-Homoserine. Acetyl-CoA + L-Homoserine <=> CoA + O-Acetyl-L-homoserine (R01776, EC 2.3.1.31). Catalysed by homoserine O-acetyltransferase/O-succinyltransferase: metX.
* Quinate <=> 3-Dehydroquinate. Quinate + NAD+ <=> 3-Dehydroquinate + NADH + H+ (R01872, EC 1.1.1.24). Catalysed by quinate/shikimate dehydrogenase (NAD+): aroE.
* Quinate <=> 3-Dehydroquinate. Quinate + PQQ <=> PQQH2 + 3-Dehydroquinate (R01873, EC 1.1.5.8). Catalysed by quinate dehydrogenase (quinone): quiA, PflA506_3610.
* Mannitol <=> D-Mannitol 1-phosphate. D-Mannitol 1-phosphate + H2O <=> Mannitol + Orthophosphate (R02167, EC 3.1.3.22). Catalysed by mannitol-1-/sugar-/sorbitol-6-phosphatase: PflA506_3476.
* Nicotinamide-beta-riboside <=> Nicotinamide D-ribonucleotide. Nicotinamide D-ribonucleotide + H2O <=> Nicotinamide-beta-riboside + Orthophosphate (R02323, EC 3.1.3.5). Catalysed by 5'-nucleotidase: PflA506_1756; 5'/3'-nucleotidase: surE.
* Nicotinamide D-ribonucleotide <=> NAD+. NAD+ + H2O <=> AMP + Nicotinamide D-ribonucleotide (R00103, EC 3.6.1.22, 3.6.1.9). Catalysed by NAD+ diphosphatase: nudC; nucleoside triphosphate diphosphatase: mazG.
* Nicotinamide D-ribonucleotide <=> NAD+. ATP + Nicotinamide D-ribonucleotide <=> Diphosphate + NAD+ (R00137, EC 2.7.7.18). Catalysed by nicotinate-nucleotide adenylyltransferase: nadD.
* Nicotinamide D-ribonucleotide <=> Nicotinate D-ribonucleotide. Nicotinamide D-ribonucleotide + H2O <=> Nicotinate D-ribonucleotide + Ammonia (R02322, EC 3.5.1.42). Catalysed by nicotinamide-nucleotide amidase: cinA (PflA506_1161), PflA506_2186.
* Deoxyuridine <=> dUMP. dUMP + H2O <=> Deoxyuridine + Orthophosphate (R02102, EC 3.1.3.5). Catalysed by 5'-nucleotidase: PflA506_1756; 5'/3'-nucleotidase: surE.
* (R)-S-Lactoylglutathione <=> Methylglyoxal. (R)-S-Lactoylglutathione <=> Glutathione + Methylglyoxal (R02530, EC 4.4.1.5). Catalysed by lactoylglutathione lyase: gloA (PflA506_2733).
* 2-Keto-D-gluconic acid <=> 6-Phospho-2-dehydro-D-gluconate. ATP + 2-Keto-D-gluconic acid <=> ADP + 6-Phospho-2-dehydro-D-gluconate (R02658, EC 2.7.1.13). Catalysed by dehydrogluconokinase: kdgK_2 (PflA506_2979).
* 6-Phospho-2-dehydro-D-gluconate <=> 6-Phospho-D-gluconate. 6-Phospho-D-gluconate + NAD+ <=> 6-Phospho-2-dehydro-D-gluconate + NADH + H+ (R02032, EC 1.1.1.43). Catalysed by phosphogluconate 2-dehydrogenase: ghrB1 (PflA506_2981).
* 6-Phospho-2-dehydro-D-gluconate <=> 6-Phospho-D-gluconate. 6-Phospho-D-gluconate + NADP+ <=> 6-Phospho-2-dehydro-D-gluconate + NADPH + H+ (R02034, EC 1.1.1.43). Catalysed by phosphogluconate 2-dehydrogenase: ghrB1.
* beta-D-Fructose 6-phosphate <=> alpha-D-Glucose 6-phosphate. alpha-D-Glucose 6-phosphate <=> beta-D-Fructose 6-phosphate (R02740, EC 5.3.1.9). Catalysed by glucose-6-phosphate isomerase: pgi.
* 2-Deoxy-D-ribose 5-phosphate <=> Deoxyribose. 2-Deoxy-D-ribose 5-phosphate + ADP <=> Deoxyribose + ATP (R02750, EC 2.7.1.15). Catalysed by ribokinase: rbsK.
* 3-Oxoacyl-[acyl-carrier protein] <=> (3R)-3-Hydroxyacyl-[acyl-carrier protein]. (3R)-3-Hydroxyacyl-[acyl-carrier protein] + NADP+ <=> 3-Oxoacyl-[acyl-carrier protein] + NADPH + H+ (R02767, EC 1.1.1.100). Catalysed by 3-oxoacyl-[acyl-carrier protein] reductase: PflA506_0413, PflA506_0632, PflA506_2501, PflA506_3407, PflA506_3948, fabG_1.
* (3R)-3-Hydroxyacyl-[acyl-carrier protein] <=> trans-2,3-Dehydroacyl-[acyl-carrier protein]. (3R)-3-Hydroxyacyl-[acyl-carrier protein] <=> trans-2,3-Dehydroacyl-[acyl-carrier protein] + H2O (R10208, EC 4.2.1.59). Catalysed by 3-hydroxyacyl-[acyl-carrier protein] dehydratase / trans-2-decenoyl-[acyl-carrier protein] isomerase: fabA; 3-hydroxyacyl-[acyl-carrier-protein] dehydratase: fabZ.
* UDP-N-acetylmuramoyl-L-alanine <=> UDP-N-acetylmuramoyl-L-alanyl-D-glutamate. ATP + UDP-N-acetylmuramoyl-L-alanine + D-Glutamate <=> ADP + Orthophosphate + UDP-N-acetylmuramoyl-L-alanyl-D-glutamate (R02783, EC 6.3.2.9). Catalysed by UDP-N-acetylmuramoylalanine--D-glutamate ligase: murD (PflA506_0928).
* UDP-N-acetylmuramoyl-L-alanyl-gamma-D-glutamyl-L-lysine <=> UDPMurNAc(oyl-L-Ala-D-gamma-Glu-L-Lys-D-Ala-D-Ala). ATP + UDP-N-acetylmuramoyl-L-alanyl-gamma-D-glutamyl-L-lysine + D-Alanyl-D-alanine <=> ADP + Orthophosphate + UDPMurNAc(oyl-L-Ala-D-gamma-Glu-L-Lys-D-Ala-D-Ala) (R04573, EC 6.3.2.10). Catalysed by UDP-N-acetylmuramoyl-tripeptide--D-alanyl-D-alanine ligase: murF.
* UDPMurNAc(oyl-L-Ala-D-gamma-Glu-L-Lys-D-Ala-D-Ala) <=> MurAc(oyl-L-Ala-D-gamma-Glu-L-Lys-D-Ala-D-Ala)-diphospho-undecaprenol. UDPMurNAc(oyl-L-Ala-D-gamma-Glu-L-Lys-D-Ala-D-Ala) + di-trans,poly-cis-Undecaprenyl phosphate <=> UMP + MurAc(oyl-L-Ala-D-gamma-Glu-L-Lys-D-Ala-D-Ala)-diphospho-undecaprenol (R05629, EC 2.7.8.13). Catalysed by phospho-N-acetylmuramoyl-pentapeptide-transferase: mraY.
* MurAc(oyl-L-Ala-D-gamma-Glu-L-Lys-D-Ala-D-Ala)-diphospho-undecaprenol <=> Undecaprenyl-diphospho-N-acetylmuramoyl-(N-acetylglucosamine)-L-alanyl-gamma-D-glutamyl-L-lysyl-D-alanyl-D-alanine. MurAc(oyl-L-Ala-D-gamma-Glu-L-Lys-D-Ala-D-Ala)-diphospho-undecaprenol + UDP-N-acetyl-alpha-D-glucosamine <=> Undecaprenyl-diphospho-N-acetylmuramoyl-(N-acetylglucosamine)-L-alanyl-gamma-D-glutamyl-L-lysyl-D-alanyl-D-alanine + UDP (R05662, EC 2.4.1.227). Catalysed by UDP-N-acetylglucosamine--N-acetylmuramyl-(pentapeptide) pyrophosphoryl-undecaprenol N-acetylglucosamine transferase: murG.
* XTP <=> Xanthosine 5'-phosphate. XTP + H2O <=> Xanthosine 5'-phosphate + Diphosphate (R02720, EC 3.6.1.66). Catalysed by XTP/dITP diphosphohydrolase: rdgB.
* Pantetheine <=> Pantetheine 4'-phosphate. ATP + Pantetheine <=> ADP + Pantetheine 4'-phosphate (R02971, EC 2.7.1.33). Catalysed by type III pantothenate kinase: coaX.
* UDP-N-acetylmuramoyl-L-alanine <=> UDP-N-acetylmuramate. ATP + UDP-N-acetylmuramate + L-Alanine <=> ADP + Orthophosphate + UDP-N-acetylmuramoyl-L-alanine (R03193, EC 6.3.2.8). Catalysed by UDP-N-acetylmuramate--alanine ligase: murC (PflA506_0931).
* 2-Carboxy-2,5-dihydro-5-oxofuran-2-acetate <=> 3-Carboxy-cis,cis-muconate (R03307, EC 5.5.1.2). Catalysed by 3-carboxy-cis,cis-muconate cycloisomerase: pcaB (PflA506_1326).
* 3-Carboxy-cis,cis-muconate <=> 3,4-Dihydroxybenzoate. 3,4-Dihydroxybenzoate + Oxygen <=> 3-Carboxy-cis,cis-muconate (R01631, EC 1.13.11.3). Catalysed by protocatechuate 3,4-dioxygenase, alpha subunit: pcaG (PflA506_1324); protocatechuate 3,4-dioxygenase, beta subunit: pcaH (PflA506_1323).
* 2-Carboxy-2,5-dihydro-5-oxofuran-2-acetate <=> 2-Oxo-2,3-dihydrofuran-5-acetate. 2-Carboxy-2,5-dihydro-5-oxofuran-2-acetate <=> 2-Oxo-2,3-dihydrofuran-5-acetate + CO2 (R03470, EC 4.1.1.44). Catalysed by 4-carboxymuconolactone decarboxylase: PflA506_0844, pcaC (PflA506_1328).
* 3'-AMP <=> Adenosine. 3'-AMP + H2O <=> Adenosine + Orthophosphate (R01562, EC 3.1.3.6). Catalysed by 5'/3'-nucleotidase: surE.
* 3'-UMP <=> Uridine. 3'-UMP + H2O <=> Uridine + Orthophosphate (R01877, EC 3.1.3.6). Catalysed by 5'/3'-nucleotidase: surE.
* Cyanate <=> Carbamate. Cyanate + H+ + HCO3- <=> CO2 + Carbamate (R03546, EC 4.2.1.104). Catalysed by cyanate lyase: cynS (PflA506_1526).
* Carbamate <=> Carbamoyl phosphate. ATP + Carbamate <=> ADP + Carbamoyl phosphate (R01395, EC 2.7.2.2, 6.3.5.5). Catalysed by carbamate kinase: arcC; carbamoyl-phosphate synthase large subunit: carB; carbamoyl-phosphate synthase small subunit: carA.
* D-Allose 6-phosphate <=> D-Allulose 6-phosphate (R09030, EC 5.3.1.6). Catalysed by ribose 5-phosphate isomerase B: rpiB.
* Hydrogen selenide <=> Selenophosphoric acid. ATP + Hydrogen selenide + H2O <=> AMP + Selenophosphoric acid + Orthophosphate (R03595, EC 2.7.9.3). Catalysed by selenide, water dikinase: selD (PflA506_2108).
* Glutaminyl-tRNA <=> L-Glutamine. ATP + L-Glutamine + tRNA(Gln) <=> AMP + Diphosphate + Glutaminyl-tRNA (R03652, EC 6.1.1.18). Catalysed by glutaminyl-tRNA synthetase: glnS (PflA506_3243).
* 5,6-Dihydroxyindole <=> Indole-5,6-quinone. 2 5,6-Dihydroxyindole + Oxygen <=> 2 Indole-5,6-quinone + 2 H2O (R04884, EC 1.14.18.1). Catalysed by tyrosinase: melC2.
* Phylloquinone <=> Phylloquinol. Phylloquinone + NADH + H+ <=> Phylloquinol + NAD+ (R03816, EC 1.6.5.2). Catalysed by NAD(P)H dehydrogenase (quinone): PflA506_2922, PflA506_4754; NAD(P)H dehydrogenase (quinone): wrbA.
* Glutaminyl-tRNA <=> L-Glutamyl-tRNA(Gln). Glutaminyl-tRNA + L-Glutamate + Orthophosphate + ADP <=> L-Glutamyl-tRNA(Gln) + L-Glutamine + ATP + H2O (R03905, EC 6.3.5.7). Catalysed by aspartyl-tRNA(Asn)/glutamyl-tRNA(Gln) amidotransferase subunit A: PflA506_3365; aspartyl-tRNA(Asn)/glutamyl-tRNA(Gln) amidotransferase subunit B: gatB (PflA506_0847); aspartyl-tRNA(Asn)/glutamyl-tRNA(Gln) amidotransferase subunit C: gatC (PflA506_0849).
* 3'-CMP <=> Cytidine. 3'-CMP + H2O <=> Cytidine + Orthophosphate (R02370, EC 3.1.3.6). Catalysed by 5'/3'-nucleotidase: surE.
* Chloranil <=> Tetrachlorohydroquinone. Tetrachlorohydroquinone + NAD+ <=> Chloranil + NADH + H+ (R11585, EC 1.1.1.404). Catalysed by tetrachlorobenzoquinone reductase: vanB (PflA506_5354).
* 2-Hydroxyglutarate <=> 2-Hydroxyglutaryl-CoA. Acetyl-CoA + 2-Hydroxyglutarate <=> Acetate + 2-Hydroxyglutaryl-CoA (R04000, EC 2.8.3.12). Catalysed by glutaconate CoA-transferase, subunit A: catI (PflA506_1320); glutaconate CoA-transferase, subunit B: catJ (PflA506_1321).
* 3-Hydroxyisovaleryl-CoA <=> 3-Methylcrotonyl-CoA. 3-Hydroxyisovaleryl-CoA <=> 3-Methylcrotonyl-CoA + H2O (R04137, EC 4.2.1.17). Catalysed by enoyl-CoA hydratase: fadB1x; 3-hydroxyacyl-CoA dehydrogenase / enoyl-CoA hydratase / 3-hydroxybutyryl-CoA epimerase: PflA506_3966; 3-hydroxyacyl-CoA dehydrogenase / enoyl-CoA hydratase / 3-hydroxybutyryl-CoA epimerase / enoyl-CoA isomerase: fadB.
* 2-Aminoethylphosphonate <=> Phosphonoacetaldehyde. 2-Aminoethylphosphonate + Pyruvate <=> Phosphonoacetaldehyde + L-Alanine (R04152, EC 2.6.1.37). Catalysed by 2-aminoethylphosphonate-pyruvate transaminase: phnW (PflA506_3286).
* (2S,3S)-3-Hydroxy-2-methylbutanoyl-CoA <=> 2-Methylacetoacetyl-CoA. (2S,3S)-3-Hydroxy-2-methylbutanoyl-CoA + NAD+ <=> 2-Methylacetoacetyl-CoA + NADH + H+ (R04203, EC 1.1.1.35). Catalysed by 3-hydroxyacyl-CoA dehydrogenase / enoyl-CoA hydratase / 3-hydroxybutyryl-CoA epimerase: PflA506_3966; 3-hydroxyacyl-CoA dehydrogenase / enoyl-CoA hydratase / 3-hydroxybutyryl-CoA epimerase / enoyl-CoA isomerase: fadB.
* (2S,3S)-3-Hydroxy-2-methylbutanoyl-CoA <=> 2-Methylbut-2-enoyl-CoA. (2S,3S)-3-Hydroxy-2-methylbutanoyl-CoA <=> 2-Methylbut-2-enoyl-CoA + H2O (R04204, EC 4.2.1.17). Catalysed by enoyl-CoA hydratase: fadB1x; 3-hydroxyacyl-CoA dehydrogenase / enoyl-CoA hydratase / 3-hydroxybutyryl-CoA epimerase: PflA506_3966; 3-hydroxyacyl-CoA dehydrogenase / enoyl-CoA hydratase / 3-hydroxybutyryl-CoA epimerase / enoyl-CoA isomerase: fadB.
* 2-Methylbut-2-enoyl-CoA <=> (S)-2-Methylbutanoyl-CoA. (S)-2-Methylbutanoyl-CoA + Acceptor <=> 2-Methylbut-2-enoyl-CoA + Reduced acceptor (R03172, EC 1.3.8.1, 1.3.8.7). Catalysed by butyryl-CoA dehydrogenase: acdA; acyl-CoA dehydrogenase: PflA506_2553, PflA506_3255, PflA506_3876.
* Phenylpropanoate <=> cis-3-(Carboxy-ethyl)-3,5-cyclo-hexadiene-1,2-diol. Phenylpropanoate + Oxygen + NADH + H+ <=> cis-3-(Carboxy-ethyl)-3,5-cyclo-hexadiene-1,2-diol + NAD+ (R06782, EC 1.14.12.19). Catalysed by 3-phenylpropionate/trans-cinnamate dioxygenase ferredoxin reductase component: PflA506_2267; 3-phenylpropionate/trans-cinnamate dioxygenase ferredoxin component: PflA506_2266.
* 5-Hydroxykynurenamine <=> 5-Hydroxykynurenine. 5-Hydroxykynurenamine + CO2 <=> 5-Hydroxykynurenine (R04909, EC 4.1.1.28). Catalysed by aromatic-L-amino-acid/L-tryptophan decarboxylase: ddc.
* Se-Methyl-L-selenocysteine <=> Methaneselenol. Se-Methyl-L-selenocysteine + H2O <=> Pyruvate + Ammonia + Methaneselenol (R09366, EC 4.4.1.1). Catalysed by cystathionine gamma-lyase: metC.
* L-Selenocystathionine <=> Selenohomocysteine. L-Selenocystathionine + H2O <=> Selenohomocysteine + Ammonia + Pyruvate (R04941, EC 4.4.1.13). Catalysed by cysteine-S-conjugate beta-lyase: PflA506_2910.
* Selenohomocysteine <=> L-Selenomethionine. Selenohomocysteine + 5-Methyltetrahydropteroyltri-L-glutamate <=> L-Selenomethionine + Tetrahydropteroyltri-L-glutamate (R09365, EC 2.1.1.13, 2.1.1.14). Catalysed by 5-methyltetrahydrofolate--homocysteine methyltransferase: metH; 5-methyltetrahydropteroyltriglutamate--homocysteine methyltransferase: metE.
* L-Selenomethionine <=> Methaneselenol. L-Selenomethionine + H2O <=> Methaneselenol + Ammonia + 2-Oxobutanoate (R04770, EC 4.4.1.1, 4.4.1.11). Catalysed by cystathionine gamma-lyase: metC; methionine-gamma-lyase: megL.
* L-Selenomethionine <=> Selenomethionyl-tRNA(Met). ATP + L-Selenomethionine + tRNA(Met) <=> AMP + Diphosphate + Selenomethionyl-tRNA(Met) (R04773, EC 6.1.1.10). Catalysed by methionyl-tRNA synthetase: metG (PflA506_1128).
* Guanosine 3'-phosphate <=> Guanosine. Guanosine 3'-phosphate + H2O <=> Guanosine + Orthophosphate (R02148, EC 3.1.3.6). Catalysed by 5'/3'-nucleotidase: surE.
* trans-3-Chloroallyl aldehyde <=> trans-3-Chloro-2-propene-1-ol. trans-3-Chloro-2-propene-1-ol + NAD+ <=> trans-3-Chloroallyl aldehyde + NADH + H+ (R05233, EC 1.1.1.1). Catalysed by S-(hydroxymethyl)glutathione dehydrogenase / alcohol dehydrogenase: PflA506_1257; alcohol dehydrogenase: adhB.
* cis-3-Chloroallyl aldehyde <=> cis-3-Chloro-2-propene-1-ol. cis-3-Chloro-2-propene-1-ol + NAD+ <=> cis-3-Chloroallyl aldehyde + NADH + H+ (R05234, EC 1.1.1.1). Catalysed by S-(hydroxymethyl)glutathione dehydrogenase / alcohol dehydrogenase: PflA506_1257; alcohol dehydrogenase: adhB.
* D-Galactarate <=> 5-Dehydro-4-deoxy-D-glucarate. D-Galactarate <=> 5-Dehydro-4-deoxy-D-glucarate + H2O (R05608, EC 4.2.1.42). Catalysed by galactarate dehydratase: garD (PflA506_0842).
* Cobalt-precorrin 3 <=> Cobalt-precorrin 4. Cobalt-precorrin 3 + S-Adenosyl-L-methionine <=> Cobalt-precorrin 4 + S-Adenosyl-L-homocysteine (R05809, EC 2.1.1.131). Catalysed by cobalt-precorrin 5A hydrolase / cobalt-factor III methyltransferase / precorrin-3B C17-methyltransferase: cobJ.
* L-Allothreonine <=> Glycine. L-Allothreonine <=> Glycine + Acetaldehyde (R06171, EC 4.1.2.48). Catalysed by threonine aldolase: PflA506_4062, ltaE.
* 4-Fluorocatechol <=> 3-Fluoro-cis,cis-muconate. 4-Fluorocatechol + Oxygen <=> 3-Fluoro-cis,cis-muconate (R08115, EC 1.13.11.1). Catalysed by catechol 1,2-dioxygenase: catA.
* 3-Fluoro-cis,cis-muconate <=> 4-Fluoromuconolactone (R08116, EC 5.5.1.1). Catalysed by muconate cycloisomerase: catB.
* Ethanol <=> Acetaldehyde. Ethanol + Ubiquinone <=> Acetaldehyde + Ubiquinol (R09479, EC 1.1.5.5). Catalysed by alcohol dehydrogenase (quinone), cytochrome c subunit: PflA506_0052, PflA506_2212.
* 1D-chiro-Inositol <=> 1-Keto-D-chiro-inositol. 1D-chiro-Inositol + NAD+ <=> 1-Keto-D-chiro-inositol + NADH + H+ (R09951, EC 1.1.1.369). Catalysed by myo-inositol 2-dehydrogenase / D-chiro-inositol 1-dehydrogenase: PflA506_2262, iolG, PflA506_4595.
* 1-Keto-D-chiro-inositol <=> 2,4,6/3,5-Pentahydroxycyclohexanone (R09952, EC 5.3.99.11). Catalysed by 2-keto-myo-inositol isomerase: iolL (PflA506_3032).
* Linamarin <=> Acetone cyanohydrin. Linamarin + H2O <=> Acetone cyanohydrin + beta-D-Glucose (R10040, EC 3.2.1.21). Catalysed by beta-glucosidase: bglX.
* (2-Amino-1-hydroxyethyl)phosphonate <=> Glycine. (2-Amino-1-hydroxyethyl)phosphonate + Oxygen <=> Glycine + Orthophosphate (R10722, EC 1.13.11.78). Catalysed by 2-amino-1-hydroxyethylphosphonate dioxygenase (glycine-forming): PflA506_5099.
* L-Allothreonine <=> L-2-Amino-3-oxobutanoic acid. L-Allothreonine + NADP+ <=> L-2-Amino-3-oxobutanoic acid + NADPH + H+ (R10851, EC 1.1.1.381). Catalysed by 3-hydroxy acid dehydrogenase / malonic semialdehyde reductase: PflA506_0544.
* (S)-2-Aminobutanoate <=> 2-Oxobutanoate. (S)-2-Aminobutanoate + 2-Oxoglutarate <=> 2-Oxobutanoate + L-Glutamate (R10991, EC 2.6.1.42). Catalysed by branched-chain amino acid aminotransferase: ilvE.
* (S)-2-Aminobutanoate <=> gamma-L-Glutamyl-L-2-aminobutyrate. ATP + L-Glutamate + (S)-2-Aminobutanoate <=> ADP + Orthophosphate + gamma-L-Glutamyl-L-2-aminobutyrate (R10993, EC 6.3.2.2). Catalysed by glutamate---cysteine ligase: gshA.
* gamma-L-Glutamyl-L-2-aminobutyrate <=> Ophthalmate. ATP + gamma-L-Glutamyl-L-2-aminobutyrate + Glycine <=> ADP + Orthophosphate + Ophthalmate (R10994, EC 6.3.2.3). Catalysed by glutathione synthase: gshB.
* Acyl-[acyl-carrier protein] <=> Acyl phosphate. Acyl-[acyl-carrier protein] + Orthophosphate <=> Acyl phosphate + Acyl-carrier protein (R12240, EC 2.3.1.274). Catalysed by phosphate acyltransferase: plsX (PflA506_4014).
* Daidzin <=> Daidzein. Daidzin + H2O <=> Daidzein + beta-D-Glucose (R13051, EC 3.2.1.21). Catalysed by beta-glucosidase: bglX.
* 2-Aminoethylphosphonate <=> Phosphonoacetaldehyde. 2-Aminoethylphosphonate + Oxygen + H2O <=> Phosphonoacetaldehyde + Ammonia + Hydrogen peroxide (R13389, EC 1.5.3.27). Catalysed by 2-(methylaminoethyl)phosphonate oxidase: PflA506_5101.
* Acyl-[acyl-carrier protein] + Malonyl-[acyl-carrier protein] <=> 3-Oxoacyl-[acyl-carrier protein] + CO2 + Acyl-carrier protein (R02768, EC 2.3.1.179, 2.3.1.41). Catalysed by 3-oxoacyl-[acyl-carrier-protein] synthase I: PflA506_0415, fabB; 3-oxoacyl-[acyl-carrier-protein] synthase II: PflA506_0412, fabF_1, fabF_2.

Other genes on the map
* ccoN_1 (PflA506_3859): cytochrome c oxidase, cbb3-type, subunit I [K00404; EC 7.1.1.9]
* ccoN_2 (PflA506_3863): cytochrome c oxidase, cbb3-type, subunit I [K00404; EC 7.1.1.9]
* ccoO_1 (PflA506_3860): cytochrome c oxidase, cbb3-type, subunit II [K00405]
* ccoO_2 (PflA506_3864): cytochrome c oxidase, cbb3-type, subunit II [K00405]
* ccoP_1 (PflA506_3862): cytochrome c oxidase, cbb3-type, subunit III [K00406]
* ccoP_2 (PflA506_3866): cytochrome c oxidase, cbb3-type, subunit III [K00406]
* ccoQ_1 (PflA506_3861): cytochrome c oxidase, cbb3-type, CcoQ subunit [K00407]
* ccoQ_2 (PflA506_3865): cytochrome c oxidase, cbb3-type, CcoQ subunit [K00407]
* petA (PflA506_0832): ubiquinol-cytochrome c reductase, iron-sulfur subunit [K00411; EC 7.1.1.8]
* petB (PflA506_0833): ubiquinol-cytochrome c reductase, cytochrome b [K00412]
* PflA506_0834: ubiquinol-cytochrome c reductase, cytochrome c1, putative [K00413]
* PflA506_0195: fatty acid desaturase family protein [K00507; EC 1.14.19.1]
* atpB (PflA506_5425): ATP synthase F0, [K02108]
* atpF (PflA506_5423): ATP synthase F0, [K02109]
* atpE (PflA506_5424): ATP synthase F0, [K02110]
* atpA (PflA506_5421): ATP synthase F1, alpha subunit [K02111; EC 7.1.2.2, 7.2.2.1]
* atpD (PflA506_5419): ATP synthase F1, beta subunit [K02112; EC 7.1.2.2, 7.2.2.1]
* atpH (PflA506_5422): ATP synthase F1, delta subunit [K02113]
* atpC (PflA506_5418): ATP synthase F1, epsilon subunit [K02114]
* atpG (PflA506_5420): ATP synthase F1, gamma subunit [K02115]
* ctaG (PflA506_0059): cytochrome c oxidase assembly protein, putative [K02258]
* ctaD (PflA506_0058): cytochrome c oxidase, subunit I [K02274; EC 7.1.1.9]
* ctaC (PflA506_0057): cytochrome c oxidase, subunit II [K02275; EC 7.1.1.9]
* ctaE (PflA506_0060): cytochrome c oxidase, subunit III [K02276; EC 7.1.1.9]
* cyoC_1 (PflA506_2196): cytochrome o ubiquinol oxidase, subunit III [K02299]
* cyoC_2 (PflA506_4430): cytochrome o ubiquinol oxidase, subunit III [K02299]
* cyoD_1 (PflA506_2195): cytochrome o ubiquinol oxidase, subunit IV [K02300]
* cyoD_2 (PflA506_4429): cytochrome o ubiquinol oxidase, subunit IV [K02300]
* rfaC (PflA506_0454): lipopolysaccharide heptosyltransferase I [K02841; EC 2.4.99.23]
* rfaF (PflA506_0453): lipopolysaccharide heptosyltransferase II [K02843; EC 2.4.99.24]
* waaG (PflA506_0455): lipopolysaccharide core biosynthesis protein WaaG [K02844; EC 2.4.1.-]
* PflA506_0468: O-antigen polymerase family protein/toluene tolerance protein [K02847; EC 2.4.99.26]
* waaP (PflA506_0456): lipopolysaccharide kinase WaaP [K02848; EC 2.7.1.235]
* ftsI (PflA506_0924): peptidoglycan synthetase FtsI [K03587; EC 3.4.16.4]
* mtgA (PflA506_5074): monofunctional biosynthetic peptidoglycan transglycosylase [K03814; EC 2.4.99.28]
* ndh (PflA506_0774): NADH dehydrogenase [K03885; EC 1.6.5.9]
* PflA506_3121: pyridine nucleotide-disulfide oxidoreductase [K03885; EC 1.6.5.9]
* mrcB (PflA506_4516): penicillin-binding protein 1B [K05365; EC 2.4.99.28, 3.4.16.4]
* mrcA (PflA506_0398): penicillin-binding protein 1A [K05366; EC 2.4.99.28, 3.4.16.4]
* pbpC (PflA506_0609): penicillin-binding protein 1C [K05367; EC 2.4.99.28]
* mrdA_1 (PflA506_1963): penicillin-binding protein 2 [K05515; EC 3.4.16.4]
* mrdA_2 (PflA506_4715): penicillin-binding protein 2 [K05515; EC 3.4.16.4]
* dacA (PflA506_4711): D-alanyl-D-alanine carboxypeptidase DacA [K07258; EC 3.4.16.4]
* dacB_2 (PflA506_1002): D-alanyl-D-alanine carboxypeptidase/D-alanyl-D-alanine-endopeptidase [K07259; EC 3.4.16.4, 3.4.21.-]
* dacB_1 (PflA506_3899): D-alanyl-D-alanine carboxypeptidase/D-alanyl-D-alanine-endopeptidase [K07259; EC 3.4.16.4, 3.4.21.-]
* PflA506_1525: hypothetical protein [K08738]
* PflA506_4407: cytochrome c2 [K08738]
* pvdA (PflA506_3352): L-ornithine 5-monooxygenase PvdA [K10531; EC 1.14.13.195, 1.14.13.196]
* PflA506_0144: membrane protein, putative [K14340; EC 2.4.1.-]
* PflA506_4158: N-acylglucosamine 2-epimerase [K18479; EC 5.3.1.31]
* pchP (PflA506_5095): phosphorylcholine phosphatase [K21830; EC 3.1.3.75]
* PflA506_5120: fumarylacetoacetate hydrolase family protein [K29029; EC 5.3.2.2]

Modules complete in this genome
* Valine/isoleucine biosynthesis, pyruvate => valine / 2-oxobutanoate => isoleucine (M00019)
* Serine biosynthesis, glycerate-3P => serine (M00020)
* Cysteine biosynthesis, serine => cysteine (M00021)
* Shikimate pathway, phosphoenolpyruvate + erythrose-4P => chorismate (M00022)
* Tryptophan biosynthesis, chorismate => tryptophan (M00023)
* Phenylalanine biosynthesis, chorismate => phenylpyruvate => phenylalanine (M00024)
* Riboflavin biosynthesis, plants and bacteria, GTP => riboflavin/FMN/FAD (M00125)
* Tetrahydrofolate biosynthesis, GTP => THF (M00126)
* Histidine biosynthesis, PRPP => histidine (M00026)
* Ornithine biosynthesis, glutamate => ornithine (M00028)
* Methionine degradation (M00035)
* Pyrimidine degradation, uracil => beta-alanine, thymine => 3-aminoisobutanoate (M00046)
* De novo purine biosynthesis, PRPP + glutamine => IMP (M00048)
* Adenine ribonucleotide biosynthesis, IMP => ADP,ATP (M00049)
* Guanine ribonucleotide biosynthesis, IMP => GDP,GTP (M00050)
* Pyrimidine ribonucleotide biosynthesis, UMP => UDP/UTP,CDP/CTP (M00052)
* Cytochrome c oxidase, cbb3-type (M00156)
* Deoxyribonucleotide biosynthesis, ADP/GDP/CDP/UDP => dATP/dGTP/dCTP/dUTP (M00053)
* Leucine degradation, leucine => acetoacetate + acetyl-CoA (M00036)
* Tyrosine biosynthesis, chorismate => arogenate => tyrosine (M00040)
* beta-Oxidation, acyl-CoA synthesis (M00086)
* CMP-KDO biosynthesis, ribulose-5P => CMP-KDO (M00063)
* Cysteine biosynthesis, homocysteine + serine => cysteine (M00338)
* Tyrosine degradation, tyrosine => homogentisate (M00044)
* Histidine degradation, histidine => N-formiminoglutamate => glutamate (M00045)
* NADH:quinone oxidoreductase, prokaryotes (M00144)
* Succinate dehydrogenase, prokaryotes (M00149)
* Citrate cycle, first carbon oxidation, oxaloacetate => 2-oxoglutarate (M00010)
* Citrate cycle, second carbon oxidation, 2-oxoglutarate => oxaloacetate (M00011)
* Glycolysis, core module involving three-carbon compounds (M00002)
* Gluconeogenesis, oxaloacetate => fructose-6P (M00003)
* Pentose phosphate pathway (Pentose phosphate cycle) (M00004)
* PRPP biosynthesis, ribose-5P => PRPP (M00005)
* Pentose phosphate pathway, oxidative phase, glucose-6P => ribulose-5P (M00006)
* NAD biosynthesis, aspartate => quinolinate => NAD (M00115)
* Ubiquinone biosynthesis, prokaryotes, chorismate (+ polyprenyl-PP) => ubiquinol (M00117)
* Glutathione biosynthesis, glutamate => glutathione (M00118)
* Pentose phosphate pathway, non-oxidative phase, fructose-6P => ribose-5P (M00007)
* Entner-Doudoroff pathway, glucose-6P => glyceraldehyde-3P + pyruvate (M00008)
* Citrate cycle (TCA cycle, Krebs cycle) (M00009)
* Proline biosynthesis, glutamate => proline (M00015)
* Lysine biosynthesis, succinyl-DAP pathway, aspartate => lysine (M00016)
* Threonine biosynthesis, aspartate => homoserine => threonine (M00018)
* Coenzyme A biosynthesis, pantothenate => CoA (M00120)
* Heme biosynthesis, plants and bacteria, glutamate => heme (M00121)
* Cobalamin biosynthesis, cobyrinate a,c-diamide => cobalamin (M00122)
* Biotin biosynthesis, pimeloyl-ACP/CoA => biotin (M00123)
* Pyridoxal phosphate biosynthesis, erythrose-4P => pyridoxal-P (M00124)
* Assimilatory sulfate reduction, sulfate => H2S (M00176)
* Homoprotocatechuate degradation, homoprotocatechuate => 2-oxohept-3-enedioate (M00533)
* Cytochrome bc1 complex respiratory unit (M00151)
* Cytochrome c oxidase, prokaryotes (M00155)
* UDP-Glc biosynthesis, Glc => UDP-Glc (M00549)
* Galactonate degradation, De Ley-Doudoroff pathway, galactonate => glycerate-3P (M00552)
* Betaine biosynthesis, choline => betaine (M00555)
* Glycine cleavage system (M00621)
* Cytochrome o ubiquinol oxidase (M00417)
* Assimilatory nitrate reduction, nitrate => ammonia (M00531)
* Anthranilate degradation, anthranilate => catechol (M00637)
* Catechol ortho-cleavage, catechol => 3-oxoadipate (M00568)
* Isoleucine biosynthesis, threonine => 2-oxobutanoate => isoleucine (M00570)
* F-type ATPase, prokaryotes and chloroplasts (M00157)
* Leucine biosynthesis, 2-oxoisovalerate => 2-oxoisocaproate (M00432)
* Fatty acid biosynthesis, initiation (M00082)
* Fatty acid biosynthesis, elongation (M00083)
* Pyruvate oxidation, pyruvate => acetyl-CoA (M00307)
* beta-Oxidation (M00087)
* Phosphatidylethanolamine (PE) biosynthesis, PA => PS => PE (M00093)
* Arginine biosynthesis, ornithine => arginine (M00844)
* Siroheme biosynthesis, glutamyl-tRNA => siroheme (M00846)
* dTDP-L-Rha biosynthesis, Glc-1P => dTDP-L-Rha (M00793)
* Arginine succinyltransferase pathway, arginine => glutamate (M00879)
* Lipoic acid biosynthesis, plants and bacteria, octanoyl-ACP => dihydrolipoyl-E2/H (M00881)
* Molybdenum cofactor biosynthesis, GTP => molybdenum cofactor (M00880)
* Pyrimidine deoxyribonucleotide biosynthesis, UDP => dTTP (M00938)
* Betaine degradation, bacteria, betaine => pyruvate (M00975)
* D-Arginine racemization, D-arginine => L-arginine (M00947)
* Hydroxyproline degradation, trans-4-hydroxy-L-proline => 2-oxoglutarate (M00948)
* Proline degradation, proline => glutamate (M00970)
* Lysine degradation, bacteria, L-lysine => glutarate => succinate/acetyl-CoA (M00957)
* Guanine ribonucleotide degradation, GMP => Urate (M00959)
* UDP-GlcNAc biosynthesis, prokaryotes, Fru-6P => UDP-GlcNAc (M00909)
* Adenine ribonucleotide degradation, AMP => Urate (M00958)
* UDP-MurNAc biosynthesis, Fru-6P => UDP-MurNAc (M00995)
* PreQ1 biosynthesis, GTP => 7-Aminomethyl-7-deazaguanine (M00988)
* UDP-MurNAc biosynthesis, anhMurNAc => UDP-MurNAc (M00996)
* Methylcitrate cycle (M00982)
* GDP-Man biosynthesis, Fru-6P => GDP-Man (M01000)
